Phenylalanine Tyrosine Tryptophan Metabolism in Mycobacterium tuberculosis H37Rv
Subsystem of M. tuberculosis iNJ661 (Braden-Griebel/mycogeneexplorer), a genome-scale metabolic model of Mycobacterium tuberculosis H37Rv. It holds 19 reactions and 18 genes.

- D-Erythrose 4-phosphate + H2O + Phosphoenolpyruvate → 2-Dehydro-3-deoxy-D-arabino-heptonate 7-phosphate + Phosphate in the cytosol. _3-deoxy-D-arabino-heptulosonate 7-phosphate synthetase (EC 4.1.2.15), encoded by aroG [Rv2178c].
- 2-Dehydro-3-deoxy-D-arabino-heptonate 7-phosphate → 3-Dehydroquinate + Phosphate in the cytosol. _3-dehydroquinate synthase (EC 4.2.3.4), encoded by aroB [Rv2538c].
- 3-Dehydroquinate ⇌ 3-Dehydroshikimate + H2O in the cytosol. _3-dehydroquinate dehydratase (EC 4.2.1.10), encoded by aroD [Rv2537c].
- 3-Dehydroshikimate + H+ + NADPH ⇌ NADP+ + Shikimate in the cytosol. shikimate dehydrogenase (EC 1.1.1.25), encoded by aroE [Rv2552c].
- ATP + Shikimate → ADP + H+ + Shikimate 5-phosphate in the cytosol. shikimate kinase (EC 2.7.1.71), encoded by aroK [Rv2539c].
- Phosphoenolpyruvate + Shikimate 5-phosphate ⇌ 5-O-(1-Carboxyvinyl)-3-phosphoshikimate + Phosphate in the cytosol. _3-phosphoshikimate 1-carboxyvinyltransferase (EC 2.5.1.19), encoded by aroA [Rv3227].
- 5-O-(1-Carboxyvinyl)-3-phosphoshikimate → chorismate + Phosphate in the cytosol. chorismate synthase (EC 4.2.3.5), encoded by aroF [Rv2540c].
- chorismate + L-Glutamine → Anthranilate + L-Glutamate + H+ + Pyruvate in the cytosol. anthranilate synthase (EC 4.1.3.27), encoded by trpE [Rv1609] or Rv2859c.
- Anthranilate + 5-Phospho-alpha-D-ribose 1-diphosphate → Diphosphate + N-(5-Phospho-D-ribosyl)anthranilate in the cytosol. anthranilate phosphoribosyltransferase (EC 2.4.2.18), encoded by trpD [Rv2192c].
- chorismate → Prephenate in the cytosol. chorismate mutase (EC 5.4.99.5), encoded by Rv1885c.
- NAD+ + Prephenate → 3-(4-Hydroxyphenyl)pyruvate + CO2 + NADH in the cytosol. prephenate dehydrogenase (EC 1.3.1.12), encoded by tyrA [Rv3754].
- H+ + Prephenate → CO2 + H2O + Phenylpyruvate in the cytosol. prephenate dehydratase (EC 4.2.1.51), encoded by pheA [Rv3838c].
- 1-(2-Carboxyphenylamino)-1-deoxy-D-ribulose 5-phosphate + H+ → C'-(3-Indolyl)-glycerol 3-phosphate + CO2 + H2O in the cytosol. indole-3-glycerol-phosphate synthase (EC 4.1.1.48), encoded by trpC [Rv1611].
- C'-(3-Indolyl)-glycerol 3-phosphate + L-Serine → Glyceraldehyde 3-phosphate + H2O + L-Tryptophan in the cytosol. tryptophan synthase (indoleglycerol phosphate) (EC 4.2.1.20), encoded by trpA [Rv1613] and trpB [Rv1612].
- C'-(3-Indolyl)-glycerol 3-phosphate → Glyceraldehyde 3-phosphate + Indole in the cytosol. tryptophan synthase (indoleglycerol phosphate) (EC 4.2.1.20), encoded by trpA [Rv1613] and trpB [Rv1612].
- Indole + L-Serine → H2O + L-Tryptophan in the cytosol. tryptophan synthase (indole) (EC 4.2.1.20), encoded by trpA [Rv1613] and trpB [Rv1612].
- H+ + L-Phenylalanine → CO2 + Phenethylamine in the cytosol. L-Phenylalanine carboxy-lyase (EC 4.1.1.28), encoded by Rv2531c.
- H2O + O2 + Phenethylamine → Hydrogen peroxide + Ammonium + Phenylacetaldehyde in the cytosol. Phenethylamine oxidase (EC 1.4.3.6), no gene assigned.
- H2O + NAD+ + Phenylacetaldehyde → 2 H+ + NADH + Phenylacetic acid in the cytosol. aldehyde dehydrogenase (phenylacetaldehyde, NAD) (EC 1.2.1.39), encoded by aldC [Rv2858c].

Genes: aldC, trpD, trpE, Rv2859c, Rv1885c, aroF, aroG, aroD, aroB, trpC, Rv2531c, tyrA, pheA, aroA, aroE, aroK, trpA, trpB